Arginine biosynthesis - Paenibacillus sp. lzh-N1
KEGG pathway plzh00220
Organism: Paenibacillus sp. lzh-N1 (Prokaryotes > Bacteria > Bacilli > Paenibacillus)
Genes are placed on KEGG's reference pathway by orthology. The organism may not use every step.
Only part of this genome's gene assignments is listed here.
Class: Metabolism > Amino acid metabolism

[Urea cycle (module M00029, partly present)]
1) Ammonia => Carbamoyl phosphate. Reaction R00149.
2) Carbamoyl phosphate + L-Ornithine => L-Citrulline. Carbamoyl phosphate + L-Ornithine <=> Orthophosphate + L-Citrulline (R01398, EC 2.1.3.3). Catalysed by ornithine carbamoyltransferase: argF (C0638_10400).
3) L-Citrulline + L-Aspartate => N-(L-Arginino)succinate. Reaction R01954.
4) N-(L-Arginino)succinate => L-Arginine + Fumarate. N-(L-Arginino)succinate <=> Fumarate + L-Arginine (R01086, EC 4.3.2.1). Catalysed by argininosuccinate lyase: argH (C0638_10410).
5) L-Arginine => L-Ornithine + Urea. L-Arginine + H2O <=> L-Ornithine + Urea (R00551, EC 3.5.3.1). Catalysed by arginase: C0638_13745.

[Further reactions]
* N-Acetyl-L-glutamate => N-Acetyl-L-glutamate 5-phosphate. ATP + N-Acetyl-L-glutamate <=> ADP + N-Acetyl-L-glutamate 5-phosphate (R02649, EC 2.7.2.8). Catalysed by acetylglutamate kinase: argB (C0638_10390).
* N-Acetyl-L-glutamate 5-semialdehyde => N-Acetylornithine. N-Acetylornithine + 2-Oxoglutarate <=> N-Acetyl-L-glutamate 5-semialdehyde + L-Glutamate (R02283, EC 2.6.1.11). Catalysed by acetylornithine/N-succinyldiaminopimelate aminotransferase: C0638_10395.
* Ammonia => L-Glutamine. ATP + L-Glutamate + Ammonia <=> ADP + Orthophosphate + L-Glutamine (R00253, EC 6.3.1.2). Catalysed by glutamine synthetase: glnA (C0638_00345), glnA (C0638_19125).
* L-Glutamine => Ammonia. L-Glutamine + H2O <=> L-Glutamate + Ammonia (R00256, EC 3.5.1.2). Catalysed by glutaminase: glsA (C0638_20060).

[Modules complete in this genome]
* Ornithine biosynthesis, glutamate => ornithine (M00028)
